Valine, leucine and isoleucine degradation in Bifidobacteriaceae bacterium VN002
Subsystem of 2026097.4 (emmamglass/bacterialvaginosis_interactions), a genome-scale metabolic model of Bifidobacteriaceae bacterium VN002. It holds 4 reactions and 3 genes.
The model file names no subsystems; reactions are grouped by the subsystem or pathway that their identifiers have in BiGG, VMH, KEGG or MetaCyc, so a group may be only a fragment of its pathway.
Gene identifiers with a prefix, such as gvh:HMPREF9231_0304, appear to be sequence matches in KEGG and can belong to other species.

1. Propionyl-Coa Carboxylase (rxn20619_c), EC 6.4.1.3
   Propionyl-CoA + ATP + H2CO3 -> D-methylmalonyl-CoA + ADP + Phosphate + H+  (cytosol)
   Genes: gvh:HMPREF9231_0304 or gvg:HMPREF0421_21230

2. Valine Transaminase (rxn38055_c), EC 2.6.1.42, 2.6.1.6
   2-Oxoglutarate + L-Valine <-> L-Glutamate + 3-Methyl-2-oxobutanoate  (cytosol)
   Genes: gva:HMPREF0424_0858

3. Isoleucine Transaminase (rxn38053_c), EC 2.6.1.42
   L-Isoleucine + 2-Oxoglutarate <-> 3MOP + L-Glutamate  (cytosol)
   Genes: gva:HMPREF0424_0858

4. BRANCHED-CHAINAMINOTRANSFERLEU-RXN (rxn38054_c), EC 2.6.1.42, 2.6.1.6, 2.6.1.67
   L-Leucine + 2-Oxoglutarate <-> 4MOP + L-Glutamate  (cytosol)
   Genes: gva:HMPREF0424_0858

Genes: gvh:HMPREF9231_0304, gvg:HMPREF0421_21230, gva:HMPREF0424_0858